Selenocompound metabolism in Octadecabacter arcticus 238
Subsystem of Path2Models BMID000000142459, a genome-scale metabolic model of Octadecabacter arcticus 238. It holds 9 reactions and 11 genes.
The model assigns no subsystems; reactions are grouped by the KEGG pathway of their KEGG reaction, so a group may be only a fragment of its pathway. Arrows are two-way because the pipeline did not curate directions.

reaction | equation | compartment | EC | gene rule | PMID
Hydrogen selenide:NADP+ oxidoreductase | 2 H(+) + 3 H2O + 3 NADP(+) + hydrogen selenide <=> 5 H(+) + selenous acid + 3 NADPH | intracellular | 1.8.1.2, 1.8.1.9 | OA238_c32270 | -
ATP:selenide, water phosphotransferase | H2O + ATP + hydrogen selenide <=> H(+) + selenophosphate + AMP + phosphate | intracellular | 2.7.9.3 | OA238_c00270 | -
L-selenocysteine selenide-lyase (L-alanine-forming) | H(+) + L-alanine zwitterion + an oxidized electron acceptor + hydrogen selenide <=> AH2 + L-selenocysteine zwitterion | intracellular | 4.4.1.16 | OA238_c14020 or OA238_c29420 | -
ATP:selenate adenylyltransferase | 2 H(+) + selenic acid + ATP <=> 2 H(+) + diphosphate(3-) + adenosine 5'-phosphoselenate | intracellular | 2.7.7.4 | OA238_c32330 | -
Selenomethionine:tRNAMet ligase (AMP-forming) | diphosphate(3-) + AMP + Sem-tRNA(Met) <=> L-selenomethionine + ATP + tRNA(Met) | intracellular | 6.1.1.10 | OA238_c09720 | -
5-methyltetrahydropteroyltri-L-glutamate:L-selenohomocysteine Se-methyltransferase | 5 H(+) + L-selenomethionine + tetrahydropteroyltri-L-glutamate(4-) <=> 5 H(+) + selenohomocysteine + 5-methyltetrahydropteroyltri-L-glutamate(4-) | intracellular | 2.1.1.13, 2.1.1.14 | OA238_160p0230 or OA238_c12740 or OA238_c21520 or OA238_c29580 | -
Selenocystathionine L-homocysteine-lyase (deaminating) | 2 H(+) + NH4(+) + pyruvate + selenohomocysteine <=> 2 H(+) + L-selenocystathionine + H2O | intracellular | 4.4.1.8 | OA238_c02000 | -
Se-methyl-L-selenocysteine methaneselenol-lyase (deaminating; pyruvate-forming) | H2O + Se-methyl-L-selenocysteine zwitterion <=> NH4(+) + pyruvate + methylselenol | intracellular | 4.4.1.16 | OA238_c14020 or OA238_c29420 | -
methaneselenol:NADP+ oxidoreductase | 2 H2O + 2 NADP(+) + methylselenol <=> 2 H(+) + Methylselenic acid + 2 NADPH | intracellular | 1.8.1.9 | OA238_c32270 | -

Genes: OA238_c32270, OA238_c00270, OA238_c09720, OA238_c14020, OA238_c29420, OA238_c32330, OA238_c02000, OA238_160p0230, OA238_c12740, OA238_c21520, OA238_c29580